One subsystem of EMBL GEMs Bacteroides graminisolvens DSM 19988 JCM 15093, a genome-scale metabolic model of Bacteroides graminisolvens DSM 19988 JCM 15093: 6 reactions and 9 genes.
The model file names no subsystems; reactions are grouped by the subsystem or pathway that their identifiers have in BiGG, VMH, KEGG or MetaCyc, so a group may be only a fragment of its pathway.

reaction | equation | compartment | EC | gene rule | PMID
Acetate kinase | Acetate + ATP ⇌ Acetyl phosphate + ADP | cytosol | 2.7.2.15 | WP_024995302.1 or WP_024997352.1 | -
Phosphotransacetylase | Acetyl-CoA + Phosphate ⇌ Acetyl phosphate + CoA | cytosol | 2.3.1.8 | WP_024995303.1 or WP_024996933.1 | -
Aldose reductase (acetol) | Acetol + H+ + NADPH → (S)-Propane-1,2-diol + NADP+ | cytosol | - | - | -
D-lactate dehydrogenase | D-Lactate + NAD+ ⇌ H+ + NADH + Pyruvate | cytosol | 1.1.1.28 | WP_024996197.1 | -
Pyruvate formate lyase | CoA + Pyruvate → Acetyl-CoA + Formate | cytosol | 2.3.1.54 | WP_024995632.1 or (WP_024995632.1 and WP_024995633.1) | -
Oxaloacetate decarboxylase | H+ + Oxaloacetate → CO2 + Pyruvate | cytosol | 4.1.1.3 | WP_024997274.1 or WP_024997532.1 | -

Subsystem: Pyruvate metabolism